One subsystem of Path2Models BMID000000140534, a genome-scale metabolic model of Bacillus selenitireducens (strain ATCC 700615 / DSM 15326 / MLS10): 2 reactions and 5 genes.
The model assigns no subsystems; reactions are grouped by the KEGG pathway of their KEGG reaction, so a group may be only a fragment of its pathway. Arrows are two-way because the pipeline did not curate directions.

- H(+) + NADH(2-) + acetyl-CoA(4-) <=> CoA + acetaldehyde + NAD(+) in the intracellular. acetaldehyde:NAD+ oxidoreductase (CoA-acetylating) (EC 1.2.1.10), encoded by Bsel_1978 or MetaCyc_GHLG_2120_MONOMER or MetaCyc_GHLG_2870_MONOMER or MetaCyc_GHLG_3206_MONOMER.
- (3E)-2-oxohex-3-enedioate <=> (3E)-2-oxohex-3-enedioate in the intracellular. R03966 (EC 5.3.2.-, 5.3.2.6), encoded by Bsel_3215.

Genes: Bsel_3215, Bsel_1978, MetaCyc_GHLG_2120_MONOMER, MetaCyc_GHLG_2870_MONOMER, MetaCyc_GHLG_3206_MONOMER

Subsystem: Dioxin degradation